Pathway: 2-Oxocarboxylic acid metabolism - Saccharolobus shibatae
KEGG pathway sshi01210
Organism: Saccharolobus shibatae (Prokaryotes > Archaea > Thermoproteota > Saccharolobus)
The steps and any description are KEGG's general ones. This genome's genes are matched to them by orthology.
Class: Pathway map

2-Oxocarboxylic acids, also called 2-oxo acids and alpha-keto acids, are the most elementary set of metabolites that includes pyruvate (2-oxopropanoate), 2-oxobutanoate, oxaloacetate (2-oxosuccinate) and 2-oxoglutarate. This diagram illustrates the architecture of chain extension and modification reaction modules for 2-oxocarboxylic acids. The chain extension module RM001 is a tricarboxylic pathway where acetyl-CoA derived carbon is used to extend the chain length by one. The chain modification modules RM002 (including RM032) and RM033, together with a reductive amination step (RC00006 or RC00036), generate basic and branched-chain amino acids, respectively. The modification module RM030 is used in the biosynthesis of glucosinolates, a class of plant secondary metabolites, for conversion to oxime followed by addition of thio-glucose moiety. Furthermore, the chain extension from 2-oxoadipate to 2-oxosuberate is followed by coenzyme B biosynthesis in methonogenic archaea.

## Citrate cycle, first carbon oxidation, oxaloacetate => 2-oxoglutarate (module M00010, complete in this genome)
(1) Oxaloacetate + Acetyl-CoA => Citrate. Citrate + CoA <=> Acetyl-CoA + H2O + Oxaloacetate (R00351, EC 2.3.3.1). Catalysed by citrate synthase: J5U23_00904.
(2) Citrate => Isocitrate. Citrate <=> cis-Aconitate + H2O (R01325, EC 4.2.1.3). Catalysed by aconitate hydratase: J5U23_02385. Then: Isocitrate <=> cis-Aconitate + H2O (R01900, EC 4.2.1.3). Catalysed by aconitate hydratase: J5U23_02385. Alternatively: Citrate <=> Isocitrate (R01324, EC 4.2.1.3). Catalysed by aconitate hydratase: J5U23_02385.
(3) Isocitrate => 2-Oxoglutarate. Isocitrate + NADP+ <=> Oxalosuccinate + NADPH + H+ (R01899, EC 1.1.1.42). Catalysed by isocitrate dehydrogenase: J5U23_00993. Then: Oxalosuccinate <=> 2-Oxoglutarate + CO2 (R00268, EC 1.1.1.42). Catalysed by isocitrate dehydrogenase: J5U23_00993. Alternatively: Isocitrate + NADP+ <=> 2-Oxoglutarate + CO2 + NADPH + H+ (R00267, EC 1.1.1.42). Catalysed by isocitrate dehydrogenase: J5U23_00993.

## Lysine biosynthesis, mediated by LysW, 2-aminoadipate => lysine (module M00031, complete in this genome)
(1) L-2-Aminoadipate => LysW-gamma-L-alpha-aminoadipate. L-2-Aminoadipate + alpha-Aminoadipate carrier protein LysW + ATP <=> LysW-gamma-L-alpha-aminoadipate + ADP + Orthophosphate (R09775, EC 6.3.2.43). Catalysed by [lysine-biosynthesis-protein LysW]---L-2-aminoadipate ligase: J5U23_00105.
(2) LysW-gamma-L-alpha-aminoadipate => LysW-gamma-L-alpha-aminoadipyl 6-phosphate. LysW-gamma-L-alpha-aminoadipate + ATP <=> LysW-gamma-L-alpha-aminoadipyl 6-phosphate + ADP (R09776, EC 2.7.2.17). Catalysed by [amino group carrier protein]-L-2-aminoadipate/L-glutamate 6-kinase: J5U23_00108.
(3) LysW-gamma-L-alpha-aminoadipyl 6-phosphate => LysW-gamma-L-alpha-aminoadipate 6-semialdehyde. LysW-gamma-L-alpha-aminoadipyl 6-phosphate + NADPH + H+ <=> LysW-gamma-L-alpha-aminoadipate 6-semialdehyde + NADP+ + Orthophosphate (R09777, EC 1.2.1.103). Catalysed by [amino group carrier protein]-6-phospho-L-2-aminoadipate/5-phospho-L-glutamate reductase: J5U23_00109.
(4) LysW-gamma-L-alpha-aminoadipate 6-semialdehyde => LysW-gamma-L-lysine. LysW-gamma-L-alpha-aminoadipate 6-semialdehyde + L-Glutamate <=> LysW-gamma-L-lysine + 2-Oxoglutarate (R09778, EC 2.6.1.118). Catalysed by [amino-group carrier protein]-gamma-(L-lysyl/L-ornithyl)-L-glutamate aminotransferase: J5U23_00104.
(5) LysW-gamma-L-lysine => L-Lysine. LysW-gamma-L-lysine + H2O <=> L-Lysine + alpha-Aminoadipate carrier protein LysW (R09779, EC 3.5.1.130). Catalysed by [amino group carrier protein]-lysine/ornithine hydrolase: J5U23_00103.

## Ornithine biosynthesis, mediated by LysW, glutamate => ornithine (module M00763, complete in this genome)
(1) L-Glutamate => LysW-L-glutamate. L-Glutamate + alpha-Aminoadipate carrier protein LysW + ATP <=> LysW-L-glutamate + ADP + Orthophosphate (R10929, EC 6.3.2.60). Catalysed by glutamate---[amino group carrier protein] ligase: J5U23_02762.
(2) LysW-L-glutamate => LysW-L-glutamyl 5-phosphate. LysW-L-glutamate + ATP <=> LysW-L-glutamyl 5-phosphate + ADP (R10930, EC 2.7.2.19). Catalysed by [amino group carrier protein]-L-2-aminoadipate/L-glutamate 6-kinase: J5U23_00108.
(3) LysW-L-glutamyl 5-phosphate => LysW-L-glutamate 5-semialdehyde. LysW-L-glutamyl 5-phosphate + NADPH + H+ <=> LysW-L-glutamate 5-semialdehyde + NADP+ + Orthophosphate (R10931, EC 1.2.1.106). Catalysed by [amino group carrier protein]-6-phospho-L-2-aminoadipate/5-phospho-L-glutamate reductase: J5U23_00109.
(4) LysW-L-glutamate 5-semialdehyde => LysW-L-ornithine. LysW-L-glutamate 5-semialdehyde + L-Glutamate <=> LysW-L-ornithine + 2-Oxoglutarate (R10932, EC 2.6.1.-). Catalysed by [amino-group carrier protein]-gamma-(L-lysyl/L-ornithyl)-L-glutamate aminotransferase: J5U23_00104.
(5) LysW-L-ornithine => L-Ornithine. LysW-L-ornithine + H2O <=> L-Ornithine + alpha-Aminoadipate carrier protein LysW (R10933, EC 3.5.1.132). Catalysed by [amino group carrier protein]-lysine/ornithine hydrolase: J5U23_00103.

## Leucine biosynthesis, 2-oxoisovalerate => 2-oxoisocaproate (module M00432, complete in this genome)
(1) 3-Methyl-2-oxobutanoic acid + Acetyl-CoA => alpha-Isopropylmalate. alpha-Isopropylmalate + CoA <=> Acetyl-CoA + 3-Methyl-2-oxobutanoic acid + H2O (R01213, EC 2.3.3.13). Catalysed by 2-isopropylmalate synthase: J5U23_00126, J5U23_01192, J5U23_02497.
(2) alpha-Isopropylmalate => (2R,3S)-3-Isopropylmalate. alpha-Isopropylmalate <=> 2-Isopropylmaleate + H2O (R03968, EC 4.2.1.33). Catalysed by 3-isopropylmalate/(R)-2-methylmalate dehydratase large subunit: J5U23_01255; 3-isopropylmalate/(R)-2-methylmalate dehydratase small subunit: J5U23_01254. Then: (2R,3S)-3-Isopropylmalate <=> 2-Isopropylmaleate + H2O (R04001, EC 4.2.1.33). Catalysed by 3-isopropylmalate/(R)-2-methylmalate dehydratase large subunit: J5U23_01255; 3-isopropylmalate/(R)-2-methylmalate dehydratase small subunit: J5U23_01254.
(3) (2R,3S)-3-Isopropylmalate => 4-Methyl-2-oxopentanoate. (2R,3S)-3-Isopropylmalate + NAD+ <=> (2S)-2-Isopropyl-3-oxosuccinate + NADH + H+ (R04426, EC 1.1.1.85). Catalysed by 3-isopropylmalate dehydrogenase: J5U23_02686. Then: 4-Methyl-2-oxopentanoate + CO2 <=> (2S)-2-Isopropyl-3-oxosuccinate (R01652). Non-enzymatic.

## Valine/isoleucine biosynthesis, pyruvate => valine / 2-oxobutanoate => isoleucine (module M00019, partly present)
(1) Pyruvate => (S)-2-Acetolactate. (S)-2-Acetolactate + CO2 <=> 2 Pyruvate (R00226, EC 2.2.1.6). Catalysed by acetolactate synthase I/II/III large subunit: J5U23_00283, J5U23_02022, J5U23_02822.
(2) (S)-2-Acetolactate <=> 3-Hydroxy-3-methyl-2-oxobutanoic acid (R05071, EC 1.1.1.86). Catalysed by ketol-acid reductoisomerase: J5U23_01490, J5U23_02824.
(3) 3-Hydroxy-3-methyl-2-oxobutanoic acid => (R)-2,3-Dihydroxy-3-methylbutanoate. (R)-2,3-Dihydroxy-3-methylbutanoate + NADP+ <=> 3-Hydroxy-3-methyl-2-oxobutanoic acid + NADPH + H+ (R04440, EC 1.1.1.86). Catalysed by ketol-acid reductoisomerase: J5U23_01490, J5U23_02824.
Alternative to steps 2-3: (S)-2-Acetolactate => (R)-2,3-Dihydroxy-3-methylbutanoate. (R)-2,3-Dihydroxy-3-methylbutanoate + NADP+ <=> (S)-2-Acetolactate + NADPH + H+ (R04439, EC 1.1.1.86). Catalysed by ketol-acid reductoisomerase: J5U23_01490, J5U23_02824.
(4) (R)-2,3-Dihydroxy-3-methylbutanoate => 3-Methyl-2-oxobutanoic acid. (R)-2,3-Dihydroxy-3-methylbutanoate <=> 3-Methyl-2-oxobutanoic acid + H2O (R04441, EC 4.2.1.9). Catalysed by dihydroxy-acid dehydratase: J5U23_00380.
(5) 3-Methyl-2-oxobutanoic acid <=> L-Valine. Reaction R01214. No gene is listed for this step.
(6) New starting compound: 2-Oxobutanoate => (S)-2-Aceto-2-hydroxybutanoate. Pyruvate + 2-Oxobutanoate <=> (S)-2-Aceto-2-hydroxybutanoate + CO2 (R08648, EC 2.2.1.6). Catalysed by acetolactate synthase I/II/III large subunit: J5U23_00283, J5U23_02022, J5U23_02822.
(7) (S)-2-Aceto-2-hydroxybutanoate <=> (R)-3-Hydroxy-3-methyl-2-oxopentanoate (R05069, EC 1.1.1.86). Catalysed by ketol-acid reductoisomerase: J5U23_01490, J5U23_02824.
(8) (R)-3-Hydroxy-3-methyl-2-oxopentanoate => (R)-2,3-Dihydroxy-3-methylpentanoate. (R)-2,3-Dihydroxy-3-methylpentanoate + NADP+ <=> (R)-3-Hydroxy-3-methyl-2-oxopentanoate + NADPH + H+ (R05068, EC 1.1.1.86). Catalysed by ketol-acid reductoisomerase: J5U23_01490, J5U23_02824.
(9) (R)-2,3-Dihydroxy-3-methylpentanoate => (S)-3-Methyl-2-oxopentanoic acid. (R)-2,3-Dihydroxy-3-methylpentanoate <=> (S)-3-Methyl-2-oxopentanoic acid + H2O (R05070, EC 4.2.1.9). Catalysed by dihydroxy-acid dehydratase: J5U23_00380.
(10) (S)-3-Methyl-2-oxopentanoic acid <=> L-Isoleucine. Reaction R02199. No gene is listed for this step.

## Isoleucine biosynthesis, pyruvate => 2-oxobutanoate (module M00535, partly present)
(1) Pyruvate => (R)-2-Methylmalate. Reaction R07399. No gene is listed for this step.
(2) (R)-2-Methylmalate => 2-Methylmaleate. (R)-2-Methylmalate <=> 2-Methylmaleate + H2O (R03896, EC 4.2.1.35). Catalysed by 3-isopropylmalate/(R)-2-methylmalate dehydratase large subunit: J5U23_01255; 3-isopropylmalate/(R)-2-methylmalate dehydratase small subunit: J5U23_01254.
(3) 2-Methylmaleate => D-erythro-3-Methylmalate. 2-Methylmaleate + H2O <=> D-erythro-3-Methylmalate (R03898, EC 4.2.1.35). Catalysed by 3-isopropylmalate/(R)-2-methylmalate dehydratase large subunit: J5U23_01255; 3-isopropylmalate/(R)-2-methylmalate dehydratase small subunit: J5U23_01254.
(4) D-erythro-3-Methylmalate => 2-Oxobutanoate. 2-Oxobutanoate + CO2 + NADH + H+ <=> D-erythro-3-Methylmalate + NAD+ (R00994, EC 1.1.1.85). Catalysed by 3-isopropylmalate dehydrogenase: J5U23_02686.

## Further reactions
L-Aspartate => 4-Phospho-L-aspartate. ATP + L-Aspartate <=> ADP + 4-Phospho-L-aspartate (R00480, EC 2.7.2.4). Catalysed by aspartate kinase: J5U23_02595.
4-Phospho-L-aspartate => L-Aspartate 4-semialdehyde. L-Aspartate 4-semialdehyde + Orthophosphate + NADP+ <=> 4-Phospho-L-aspartate + NADPH + H+ (R02291, EC 1.2.1.11). Catalysed by aspartate-semialdehyde dehydrogenase: J5U23_02596.
Links 2-Oxoglutarate + L-Phenylalanine and L-Glutamate + Phenylpyruvate. L-Phenylalanine + 2-Oxoglutarate <=> Phenylpyruvate + L-Glutamate (R00694, EC 2.6.1.1). Catalysed by aspartate aminotransferase: J5U23_02579.
Links 2-Oxoglutarate + L-Tyrosine and L-Glutamate + 3-(4-Hydroxyphenyl)pyruvate. L-Tyrosine + 2-Oxoglutarate <=> 3-(4-Hydroxyphenyl)pyruvate + L-Glutamate (R00734, EC 2.6.1.1). Catalysed by aspartate aminotransferase: J5U23_02579.
2-Oxoglutarate => Succinyl-CoA. 2 Reduced ferredoxin + Succinyl-CoA + CO2 + 2 H+ <=> 2 Oxidized ferredoxin + 2-Oxoglutarate + CoA (R01197, EC 1.2.7.11, 1.2.7.3). Catalysed by 2-oxoglutarate/2-oxoacid ferredoxin oxidoreductase subunit alpha: J5U23_00646; 2-oxoglutarate/2-oxoacid ferredoxin oxidoreductase subunit beta: J5U23_00645.
2-Oxoglutarate => Succinyl-CoA. 2-Oxoglutarate + CoA + NAD+ <=> Succinyl-CoA + CO2 + NADH + H+ (R08549, EC 1.2.1.105). Catalysed by dihydrolipoyl dehydrogenase: J5U23_00930, J5U23_01761, J5U23_01872, J5U23_02359.
2-Oxoadipate => Glutaryl-CoA. 2-Oxoadipate + CoA + NAD+ <=> Glutaryl-CoA + CO2 + NADH + H+ (R01933, EC 1.2.1.-). Catalysed by dihydrolipoyl dehydrogenase: J5U23_00930, J5U23_01761, J5U23_01872, J5U23_02359.
2-Oxoadipate <=> L-2-Aminoadipate. L-2-Aminoadipate + 2-Oxoglutarate <=> 2-Oxoadipate + L-Glutamate (R01939, EC 2.6.1.39). Catalysed by 2-aminoadipate transaminase: J5U23_00146.
Pyruvate => Acetyl-CoA. Pyruvate + CoA + NAD+ <=> Acetyl-CoA + CO2 + NADH + H+ (R00209, EC 1.2.1.104). Catalysed by dihydrolipoyl dehydrogenase: J5U23_00930, J5U23_01761, J5U23_01872, J5U23_02359; pyruvate dehydrogenase E2 component (dihydrolipoyllysine-residue acetyltransferase): J5U23_01766.
Pyruvate => Acetyl-CoA. 2 Reduced ferredoxin + Acetyl-CoA + CO2 + 2 H+ <=> 2 Oxidized ferredoxin + Pyruvate + CoA (R01196, EC 1.2.7.1, 1.2.7.11). Catalysed by pyruvate ferredoxin oxidoreductase alpha subunit: J5U23_00743, J5U23_01947; pyruvate ferredoxin oxidoreductase beta subunit: J5U23_00744, J5U23_01946, J5U23_01992; pyruvate ferredoxin oxidoreductase delta subunit: J5U23_00742, J5U23_01948, J5U23_01994; pyruvate ferredoxin oxidoreductase gamma subunit: J5U23_00741, J5U23_01995; 2-oxoglutarate/2-oxoacid ferredoxin oxidoreductase subunit alpha: J5U23_00646; 2-oxoglutarate/2-oxoacid ferredoxin oxidoreductase subunit beta: J5U23_00645.
3-Methyl-2-oxobutanoic acid => 2-Methylpropanoyl-CoA. 3-Methyl-2-oxobutanoic acid + CoA + NAD+ <=> 2-Methylpropanoyl-CoA + CO2 + NADH + H+ (R01210, EC 1.2.1.25). Catalysed by dihydrolipoyl dehydrogenase: J5U23_00930, J5U23_01761, J5U23_01872, J5U23_02359.
3-Methyl-2-oxobutanoic acid => 2-Methylpropanoyl-CoA. 3-Methyl-2-oxobutanoic acid + CoA + 2 Oxidized ferredoxin <=> 2-Methylpropanoyl-CoA + CO2 + 2 Reduced ferredoxin + H+ (R07160, EC 1.2.7.7). Catalysed by 2-oxoisovalerate ferredoxin oxidoreductase alpha subunit: J5U23_01993.
2-Oxobutanoate => Propanoyl-CoA. 2 Oxidized ferredoxin + 2-Oxobutanoate + CoA <=> 2 Reduced ferredoxin + Propanoyl-CoA + CO2 + 2 H+ (R01199, EC 1.2.7.1). Catalysed by pyruvate ferredoxin oxidoreductase alpha subunit: J5U23_00743, J5U23_01947; pyruvate ferredoxin oxidoreductase beta subunit: J5U23_00744, J5U23_01946, J5U23_01992; pyruvate ferredoxin oxidoreductase delta subunit: J5U23_00742, J5U23_01948, J5U23_01994; pyruvate ferredoxin oxidoreductase gamma subunit: J5U23_00741, J5U23_01995.
(S)-3-Methyl-2-oxopentanoic acid => (S)-2-Methylbutanoyl-CoA. (S)-3-Methyl-2-oxopentanoic acid + CoA + NAD+ <=> (S)-2-Methylbutanoyl-CoA + CO2 + NADH + H+ (R03171, EC 1.2.1.25). Catalysed by dihydrolipoyl dehydrogenase: J5U23_00930, J5U23_01761, J5U23_01872, J5U23_02359.
(S)-3-Methyl-2-oxopentanoic acid => (S)-2-Methylbutanoyl-CoA. (S)-3-Methyl-2-oxopentanoic acid + CoA + 2 Oxidized ferredoxin <=> (S)-2-Methylbutanoyl-CoA + CO2 + 2 Reduced ferredoxin + H+ (R08567, EC 1.2.7.7). Catalysed by 2-oxoisovalerate ferredoxin oxidoreductase alpha subunit: J5U23_01993.
Oxaloacetate <=> L-Aspartate. L-Aspartate + 2-Oxoglutarate <=> Oxaloacetate + L-Glutamate (R00355, EC 2.6.1.1). Catalysed by aspartate aminotransferase: J5U23_02579.
alpha-Isopropylmalate => (2R,3S)-3-Isopropylmalate. (2R,3S)-3-Isopropylmalate <=> alpha-Isopropylmalate (R10170, EC 4.2.1.33). Catalysed by 3-isopropylmalate/(R)-2-methylmalate dehydratase large subunit: J5U23_01255; 3-isopropylmalate/(R)-2-methylmalate dehydratase small subunit: J5U23_01254.
(2R,3S)-3-Isopropylmalate => 4-Methyl-2-oxopentanoate. (2R,3S)-3-Isopropylmalate + NAD+ <=> 4-Methyl-2-oxopentanoate + CO2 + NADH + H+ (R10052, EC 1.1.1.85). Catalysed by 3-isopropylmalate dehydrogenase: J5U23_02686.
4-Methyl-2-oxopentanoate => 3-Methylbutanoyl-CoA. 4-Methyl-2-oxopentanoate + CoA + NAD+ <=> 3-Methylbutanoyl-CoA + CO2 + NADH + H+ (R01651, EC 1.2.1.25). Catalysed by dihydrolipoyl dehydrogenase: J5U23_00930, J5U23_01761, J5U23_01872, J5U23_02359.
4-Methyl-2-oxopentanoate => 3-Methylbutanoyl-CoA. 4-Methyl-2-oxopentanoate + CoA + 2 Oxidized ferredoxin <=> 3-Methylbutanoyl-CoA + CO2 + 2 Reduced ferredoxin + H+ (R08566, EC 1.2.7.7). Catalysed by 2-oxoisovalerate ferredoxin oxidoreductase alpha subunit: J5U23_01993.
L-Alanine <=> Pyruvate. L-Alanine + Glyoxylate <=> Pyruvate + Glycine (R00369, EC 2.6.1.-). Catalysed by 2-aminoadipate transaminase: J5U23_00146.
2-(2'-Methylthio)ethylmalic acid <=> 3-(2'-Methylthio)ethylmalic acid (R08620, EC 4.2.1.170). Catalysed by 3-isopropylmalate/(R)-2-methylmalate dehydratase large subunit: J5U23_01255.
2-(3'-Methylthio)propylmalic acid <=> 3-(3'-Methylthio)propylmalic acid (R08624, EC 4.2.1.170). Catalysed by 3-isopropylmalate/(R)-2-methylmalate dehydratase large subunit: J5U23_01255.
2-(4'-Methylthio)butylmalic acid <=> 3-(4'-Methylthio)butylmalic acid (R08628, EC 4.2.1.170). Catalysed by 3-isopropylmalate/(R)-2-methylmalate dehydratase large subunit: J5U23_01255.
2-(5'-Methylthio)pentylmalic acid <=> 3-(5'-Methylthio)pentylmalic acid (R08634, EC 4.2.1.170). Catalysed by 3-isopropylmalate/(R)-2-methylmalate dehydratase large subunit: J5U23_01255.
2-(6'-Methylthio)hexylmalic acid <=> 3-(6'-Methylthio)hexylmalic acid (R08641, EC 4.2.1.170). Catalysed by 3-isopropylmalate/(R)-2-methylmalate dehydratase large subunit: J5U23_01255.
2-(7'-Methylthio)heptylmalic acid <=> 3-(7'-Methylthio)heptylmalic acid (R08645, EC 4.2.1.170). Catalysed by 3-isopropylmalate/(R)-2-methylmalate dehydratase large subunit: J5U23_01255.

## Modules complete in this genome
Lysine biosynthesis, mediated by LysW, 2-aminoadipate => lysine (M00031)
Citrate cycle, first carbon oxidation, oxaloacetate => 2-oxoglutarate (M00010)
Citrate cycle, second carbon oxidation, 2-oxoglutarate => oxaloacetate (M00011)
Ornithine biosynthesis, mediated by LysW, glutamate => ornithine (M00763)
Leucine biosynthesis, 2-oxoisovalerate => 2-oxoisocaproate (M00432)
Pyruvate oxidation, pyruvate => acetyl-CoA (M00307)
